One subsystem of filtered-Reactions.tbl (DriesClose/Validation-PaRMMoSaHN), a genome-scale metabolic model of an organism or community that the file does not name: 15 reactions and 3 genes.

1. 4-Hydroxycinnamyl aldehyde:NADP+ oxidoreductase (CoA-hydroxycinnamoylating), EC 1.2.1.44
   H+ + NADPH + 4-Coumaroyl-CoA ⇌ NADP + CoA + p-Coumaraldehyde  (cytosol)
   Genes: MAHDIM_08260

2. 4-Coumaryl alcohol:NADP+ oxidoreductase, EC 1.1.1.195
   H+ + NADPH + p-Coumaraldehyde ⇌ NADP + p-Coumaryl alcohol  (cytosol)
   Genes: MAHDIM_10250

3. Caffeic aldehyde:NADP+ oxidoreductase (CoA-caffeoylating), EC 1.2.1.44
   NADP + CoA + Caffeyl aldehyde ⇌ H+ + NADPH + Caffeoyl-CoA  (cytosol)
   Genes: MAHDIM_08260

4. S-Adenosyl-L-methionine:caffeoyl-CoA 3-O-methyltransferase, EC 2.1.1.104
   S-Adenosyl-L-methionine + Caffeoyl-CoA ⇌ H+ + S-Adenosyl-homocysteine + Feruloyl-CoA  (cytosol)
   Genes: MAHDIM_09730
   KEGG R01942; MetaNetX MNXR107243

5. S-adenosyl-L-methionine:caffeoyl-CoA 3-O-methyltransferase, EC 2.1.1.104
   S-Adenosyl-L-methionine + 5-Hydroxyferuloyl-CoA ⇌ 2 H+ + S-Adenosyl-homocysteine + Sinapoyl-CoA  (cytosol)
   Genes: MAHDIM_09730
   KEGG R06578; MetaNetX MNXR110365

6. sinapoyl aldehyde:NADP+ oxidoreductase (CoA-sinapoylating), EC 1.2.1.44
   H+ + NADPH + Sinapoyl-CoA ⇌ NADP + CoA + Sinapaldehyde  (cytosol)
   Genes: MAHDIM_08260
   KEGG R02220; MetaNetX MNXR107385

7. Sinapyl alcohol:NADP+ oxidoreductase, EC 1.1.1.195
   H+ + NADPH + Sinapaldehyde ⇌ NADP + Sinapyl alcohol  (cytosol)
   Genes: MAHDIM_10250
   KEGG R03918; MetaNetX MNXR108526

8. Coniferyl aldehyde:NADP+ oxidoreductase (CoA-feruloylating), EC 1.2.1.44
   NADP + CoA + Ferulaldehyde ⇌ H+ + NADPH + Feruloyl-CoA  (cytosol)
   Genes: MAHDIM_08260
   KEGG R02193; MetaNetX MNXR107366

9. Ferulate:CoA ligase (AMP-forming), EC 6.2.1.34
   ATP + CoA + Ferulate → PPi + H+ + AMP + Feruloyl-CoA  (cytosol)
   KEGG R02194; MetaNetX MNXR99582

10. cinnamaldehyde:NADP+ oxidoreductase (CoA-cinnamoylating), EC 1.2.1.44
   NADP + CoA + Cinnamaldehyde ⇌ H+ + NADPH + Cinnamoyl-CoA  (cytosol)
   Genes: MAHDIM_08260
   KEGG R02506; MetaNetX MNXR107551

11. coniferyl alcohol:NADP+ oxidoreductase, EC 1.1.1.195
   NADP + Coniferol ⇌ H+ + NADPH + Ferulaldehyde  (cytosol)
   Genes: MAHDIM_10250
   KEGG R02593; MetaNetX MNXR107603

12. cinnamyl-alcohol:NADP+ oxidoreductase, EC 1.1.1.195
   H+ + NADPH + Cinnamaldehyde ⇌ NADP + Styrylcarbinol  (cytosol)
   Genes: MAHDIM_10250
   KEGG R03054; MetaNetX MNXR107916

13. cinnamaldehyde:NADP+ oxidoreductase (CoA-cinnamoylating), EC 1.2.1.44
   NADPH + 5-Hydroxyferuloyl-CoA ⇌ NADP + CoA + 5-Hydroxyconiferaldehyde  (cytosol)
   Genes: MAHDIM_08260
   KEGG R06569; MetaNetX MNXR110356

14. cinnamyl-alcohol:NADP+ oxidoreductase, EC 1.1.1.195
   H+ + NADPH + 5-Hydroxyconiferaldehyde ⇌ NADP + 5-Hydroxyconiferyl alcohol  (cytosol)
   Genes: MAHDIM_10250
   KEGG R06570; MetaNetX MNXR110357

15. cinnamyl-alcohol:NADP+ oxidoreductase, EC 1.1.1.195
   H+ + NADPH + Caffeyl aldehyde ⇌ NADP + Caffeyl alcohol  (cytosol)
   Genes: MAHDIM_10250

Subsystem: phenylpropanoid biosynthesis